De Novo Triacylglycerol Biosynthesis TG(i-20:0/22:0/i-18:0) (SMP0147680, PW149349)

Organism: Mus musculus
Category: Metabolite Pathway / Metabolic
Propagated by homology from PW041084

Summary:
A triglyceride (TG, triacylglycerol, TAG, or triacylglyceride) is an ester derived from glycerol and three fatty acids. Triglycerides are the main constituents of body fat in humans and other animals, as well as vegetable fat. They are also present in the blood to enable the bidirectional transference of adipose fat and blood glucose from the liver, and are a major component of human skin oils. (Wikipedia) De novo biosynthesis of triglycerides is also known as the phosphatidic acid pathway, and it is mainly associated with the liver and adipose tissue. All membrane-localized enzymes are coloured dark green in the image. First, dihydroxyacetone phosphate (or glycerone phosphate) from glycolysis is used by the cytosolic enzyme glycerol-3-phosphate dehydrogenase [NAD(+)] to synthesize sn-glycerol 3-phosphate. Second, the mitochondrial outer membrane enzyme glycerol-3-phosphate acyltransferase esterifies an acyl-group to the sn-1 position of sn-glycerol 3-phosphate to form 1-acyl-sn-glycerol 3-phosphate (lysophosphatidic acid or LPA). The next three steps are localized to the endoplasmic reticulum membrane. The enzyme 1-acyl-sn-glycerol-3-phosphate acyltransferase converts LPA into phosphatidic acid (1,2-diacyl-sn-glycerol 3-phosphate) by esterifying an acyl-group to the sn-2 position of the glycerol backbone. Next, magnesium-dependent phosphatidate phosphatase catalyzes the conversion of phosphatidic acid into diacylglycerol. Last, the enzyme diacylglycerol O-acyltransferase synthesizes triacylglycerol from diacylglycerol and a fatty acyl-CoA.

Reactions among these elements:
1. Dihydroxyacetone phosphate + NADH => Glycerol 3-phosphate + NAD; catalyst: Glycerol-3-phosphate dehydrogenase [NAD(+)], cytoplasmic (Gpd1)
2. Isoeicosanoyl-CoA + Glycerol 3-phosphate => Coenzyme A + LysoPA(i-20:0/0:0); catalyst: Glycerol-3-phosphate acyltransferase (Gpam)
3. LysoPA(i-20:0/0:0) + Docosanoyl-CoA => Coenzyme A + PA(i-20:0/22:0); catalyst: 1-Acyl-sn-glycerol-3-phosphate acyltransferase
4. PA(i-20:0/22:0) + Water => DG(i-20:0/22:0/0:0) + Phosphate; catalyst: Phosphatidate phosphatase
5. DG(i-20:0/22:0/0:0) + Isooctadecanoyl-CoA => TG(i-20:0/22:0/i-18:0) + Coenzyme A; catalyst: Diacylglycerol O-acyltransferase

Proteins:
Glycerol-3-phosphate dehydrogenase [NAD(+)], cytoplasmic (Gpd1, P13707)

Metabolites:
Coenzyme A; DG(i-20:0/22:0/0:0); Dihydroxyacetone phosphate; Docosanoyl-CoA; Glycerol 3-phosphate; Hydrogen Ion; Isoeicosanoyl-CoA; Isooctadecanoyl-CoA; LysoPA(i-20:0/0:0); NAD; NADH; PA(i-20:0/22:0); Phosphate; TG(i-20:0/22:0/i-18:0); Water

References:
PMID 3027100, PMID 3755721, PMID 3015943, PMID 1721057, PMID 16682971, PMID 16141072, PMID 9299423, PMID 14656967, PMID 15367102, PMID 11792863, PMID 11138012, PMID 9789033